S5_minglc_871_04-11-2021 (andreas-wagner-uzh/community-assembly-2022): D-Arginine and D-ornithine metabolism
Organism: an organism or community that the file does not name
4 reactions.
The model file names no subsystems; reactions are grouped by the subsystem or pathway that their identifiers have in BiGG, VMH, KEGG or MetaCyc, so a group may be only a fragment of its pathway.

1. L-Ornithine racemase (R00672)
   Ornithine <=> D-Ornithine  (cytosol)

2. D-Ornithine 4,5-aminomutase (R02461)
   D-Ornithine <=> 2,4-Diaminopentanoate  (cytosol)

3. D-threo-2,4-diaminopentanoate:NAD+ oxidoreductase (deaminating) (R04200)
   H2O + NAD + 2,4-Diaminopentanoate <=> NADH + NH3 + H+ + 2-Amino-4-oxopentanoate  (cytosol)

4. D-Arginine:oxygen oxidoreductase (deaminating) (R02923)
   H2O + O2 + D-Arginine => NH3 + H2O2 + 2-Oxo-5-guanidinopentanoate  (cytosol)